# Nicotinate and nicotinamide metabolism - Ruegeria sp. AD91A
KEGG pathway rua00760
Organism: Ruegeria sp. AD91A (Prokaryotes > Bacteria > Alphaproteobacteria > Ruegeria)
The steps and any description are KEGG's general ones. This genome's genes are matched to them by orthology.
Class: Metabolism > Metabolism of cofactors and vitamins

## NAD biosynthesis, aspartate => quinolinate => NAD (module M00115, complete in this genome)
1. L-Aspartate => Iminoaspartate. L-Aspartate + Oxygen <=> Iminoaspartate + Hydrogen peroxide (R00481, EC 1.4.3.16). Catalysed by L-aspartate oxidase: D1823_19375. Alternatively: L-Aspartate + NAD+ <=> Iminoaspartate + NADH + H+ (R07410, EC 1.4.1.21). Catalysed by aspartate dehydrogenase: D1823_20135. Alternatively: L-Aspartate + NADP+ <=> Iminoaspartate + NADPH + H+ (R07407, EC 1.4.1.21). Catalysed by aspartate dehydrogenase: D1823_20135.
2. Iminoaspartate => Quinolinate. Quinolinate + 2 H2O + Orthophosphate <=> Iminoaspartate + Glycerone phosphate (R04292, EC 2.5.1.72). Catalysed by quinolinate synthase: nadA (D1823_19370).
3. Quinolinate => Nicotinate D-ribonucleotide. Nicotinate D-ribonucleotide + Diphosphate + CO2 <=> Quinolinate + 5-Phospho-alpha-D-ribose 1-diphosphate (R03348, EC 2.4.2.19). Catalysed by nicotinate-nucleotide pyrophosphorylase (carboxylating): nadC (D1823_19380).
4. Nicotinate D-ribonucleotide <=> Deamino-NAD+. ATP + Nicotinate D-ribonucleotide <=> Diphosphate + Deamino-NAD+ (R03005, EC 2.7.7.18). Catalysed by nicotinate-nucleotide adenylyltransferase: D1823_17585.
5. Deamino-NAD+ => NAD+. ATP + Deamino-NAD+ + Ammonia <=> AMP + Diphosphate + NAD+ (R00189, EC 6.3.1.5). Catalysed by NAD+ synthase: D1823_11850.

## Further reactions
  Maleic acid <=> Fumarate (R01087, EC 5.2.1.1). Catalysed by maleate isomerase: D1823_06455, D1823_21270.
  Succinate semialdehyde => Succinate. Succinate semialdehyde + NAD+ + H2O <=> Succinate + NADH + H+ (R00713, EC 1.2.1.16). Catalysed by succinate-semialdehyde dehydrogenase / glutarate-semialdehyde dehydrogenase: D1823_20125, D1823_14060.
  Succinate semialdehyde => Succinate. Succinate semialdehyde + NADP+ + H2O <=> Succinate + NADPH + H+ (R00714, EC 1.2.1.16, 1.2.1.79). Catalysed by succinate-semialdehyde dehydrogenase / glutarate-semialdehyde dehydrogenase: D1823_20125, D1823_14060.
  Nicotinate D-ribonucleotide <=> Nicotinate. Nicotinate D-ribonucleotide + Diphosphate + ADP + Orthophosphate <=> Nicotinate + 5-Phospho-alpha-D-ribose 1-diphosphate + ATP + H2O + H+ (R01724, EC 6.3.4.21). Catalysed by nicotinate phosphoribosyltransferase: pncB (D1823_15950).
  Nicotinate D-ribonucleotide => Nicotinate D-ribonucleoside. Nicotinate D-ribonucleotide + H2O <=> Nicotinate D-ribonucleoside + Orthophosphate (R03346, EC 3.1.3.5). Catalysed by 5'/3'-nucleotidase: surE (D1823_04210); 5'-nucleotidase / UDP-sugar diphosphatase: D1823_08650.
  Nicotinate D-ribonucleoside <=> Nicotinate. Nicotinate D-ribonucleoside + Orthophosphate <=> Nicotinate + alpha-D-Ribose 1-phosphate + H+ (R02295, EC 2.4.2.1). Catalysed by purine-nucleoside phosphorylase: deoD (D1823_12105).
  Deamino-NAD+ => Nicotinate D-ribonucleotide. Deamino-NAD+ + H2O <=> AMP + Nicotinate D-ribonucleotide (R03004, EC 3.6.1.22, 3.6.1.9). Catalysed by NAD+ diphosphatase: D1823_17215; nucleoside triphosphate diphosphatase: D1823_04025.
  Nicotinamide => Nicotinate. Nicotinamide + H2O <=> Nicotinate + Ammonia (R01268, EC 3.5.1.19). Catalysed by nicotinamidase/pyrazinamidase: D1823_15960.
  NAD+ => Nicotinamide D-ribonucleotide. NAD+ + H2O <=> AMP + Nicotinamide D-ribonucleotide (R00103, EC 3.6.1.22, 3.6.1.9). Catalysed by NAD+ diphosphatase: D1823_17215; nucleoside triphosphate diphosphatase: D1823_04025.
  Nicotinamide D-ribonucleotide <=> NAD+. ATP + Nicotinamide D-ribonucleotide <=> Diphosphate + NAD+ (R00137, EC 2.7.7.18). Catalysed by nicotinate-nucleotide adenylyltransferase: D1823_17585.
  NAD+ => NADP+. ATP + NAD+ <=> ADP + NADP+ (R00104, EC 2.7.1.23). Catalysed by NAD+ kinase: D1823_08800.
  NAD+ <=> NADP+. NADPH + NAD+ <=> NADP+ + NADH (R00112, EC 1.6.1.1). Catalysed by NAD(P) transhydrogenase: D1823_19315.
  NAD+ => Nicotinamide. NAD+ + Histone N6-acetyl-L-lysine + H2O <=> Nicotinamide + Histone-L-lysine + O-Acetyl-ADP-ribose + H+ (R10633, EC 2.3.1.286). Catalysed by NAD-dependent protein deacetylase/lipoamidase: D1823_09310.
  NAD+ => Nicotinamide. NAD+ + Protein N6-acetyl-L-lysine + H2O <=> Nicotinamide + Protein lysine + O-Acetyl-ADP-ribose + H+ (R10634, EC 2.3.1.286). Catalysed by NAD-dependent protein deacetylase/lipoamidase: D1823_09310.
  NAD+ <=> NADP+. NADPH + NAD+ + H+ <=> NADP+ + NADH + H+ (R13176, EC 7.1.1.1). Catalysed by proton-translocating NAD(P)+ transhydrogenase subunit alpha: D1823_01925; proton-translocating NAD(P)+ transhydrogenase subunit beta: D1823_01930.
  Nicotinamide D-ribonucleotide => Nicotinate D-ribonucleotide. Nicotinamide D-ribonucleotide + H2O <=> Nicotinate D-ribonucleotide + Ammonia (R02322, EC 3.5.1.42). Catalysed by nicotinamide-nucleotide amidase: D1823_04340.
  Nicotinamide D-ribonucleotide => Nicotinamide-beta-riboside. Nicotinamide D-ribonucleotide + H2O <=> Nicotinamide-beta-riboside + Orthophosphate (R02323, EC 3.1.3.5). Catalysed by 5'/3'-nucleotidase: surE; 5'-nucleotidase / UDP-sugar diphosphatase: D1823_08650.
  Nicotinamide-beta-riboside <=> Nicotinamide. Nicotinamide-beta-riboside + Orthophosphate <=> Nicotinamide + alpha-D-Ribose 1-phosphate (R02294, EC 2.4.2.1). Catalysed by purine-nucleoside phosphorylase: deoD.

## Modules complete in this genome
  NAD biosynthesis, aspartate => quinolinate => NAD (M00115)
